SRR9220187.asm1 (Gibbons-Lab/2021_microbiome_course_data), a genome-scale metabolic model of an organism or community that the file does not name: subsystems with one or two reactions
The model file names no subsystems; reactions are grouped by the subsystem or pathway that their identifiers have in BiGG, VMH, KEGG or MetaCyc, so a group may be only a fragment of its pathway.

1 2 Propanediol Catabolism
1. R Propane 1 2 diol dehydratase (12PPDRDH)
   (R)-Propane-1,2-diol -> H2O + Propanal  (cytosol)

Ubiquinone and other terpenoid-quinone biosynthesis
1. 2 succinyl 6 hydroxy 2 4 cyclohexadiene 1 carboxylate synthase (2S6HCCi), EC 2.2.1.9, 2.5.1.64, 4.1.1.71, 4.1.3.-, 4.2.99.20
   2-Oxoglutarate + H+ + Isochorismate <-> 2-Succinyl-6-hydroxy-2,4-cyclohexadiene-1-carboxylate + CO2 + Pyruvate  (cytosol)
2. R05611 (OPP)
   All-trans-Heptaprenyl diphosphate + Isopentenyl diphosphate -> All-trans-Octaprenyl diphosphate + Diphosphate  (cytosol)
   Genes: k141_51_17

Benzoate degradation
1. 3-oxoadipyl-CoA thiolase (3OXCOAT), EC 2.3.1.16, 2.3.1.174
   CoA + 3-Oxoadipyl-CoA -> Acetyl-CoA + Succinyl-CoA  (cytosol)
   Genes: k141_25_46
2. 4 carboxymuconolactone decarboxylase (CMLDC), EC 4.1.1.44
   4-Carboxymuconolactone + H+ -> 5-Oxo-4,5-dihydrofuran-2-acetate + CO2  (cytosol)
   Genes: k141_116_16 or k141_155_6

Urea cycle and metabolism of amino groups
1. 4-Aminobutyraldehyde:NAD+ oxidoreductase (4ABUTD), EC 1.2.1.3
   4-Aminobutanal + H2O + NADP+ <-> 4-Aminobutanoate + 2 H+ + NADPH  (cytosol)

PHB byosynthesis
1. Acetoacetyl CoA reductase (AACOAR_syn), EC 1.1.1.36
   Acetoacetyl-CoA + H+ + NADPH <-> (R)-3-Hydroxybutyryl-CoA + NADP+  (cytosol)
   Genes: k141_161_8

Aminosugars metabolism
1. Phosphoacetylglucosamine mutase (ACGAMPM), EC 5.4.2.3
   N-Acetyl-D-glucosamine 6-phosphate <-> N-Acetyl-D-glucosamine 1-phosphate  (cytosol)
   Genes: k141_72_30

Amino acid metabolism: Valine, Leucine and Isoleucine biosynthesis
1. Acetolactate synthase (step 2) (ACLSb)
   2-(alpha-Hydroxyethyl)thiamine diphosphate + Pyruvate -> (S)-2-Acetolactate + Thiamine diphosphate  (cytosol)
   Genes: k141_146_4 or k141_24_1

Alternate Carbon, Butanediol Metabolism
1. Acetoin dehydrogenase (ACTD2)
   R Acetoin + CoA + NAD+ -> Acetaldehyde + Acetyl-CoA + H+ + NADH  (cytosol)
   Genes: k141_146_4 or (k141_146_4 and k141_180_16)

Pyruvate Met
1. Acylphosphatase (2) (ACYP_2), EC 3.6.1.7
   Acetyl phosphate + H2O -> Acetate + H+ + Phosphate  (cytosol)
   Genes: k141_164_16

Vitamins & Cofactor Biosynthesis
1. MNXR85327 (ADOCBIAH), EC 3.5.1.90
   Adenosyl cobinamide + H2O <-> Adenosyl-cobyric acid + 1-Aminopropan-2-ol  (cytosol)

Coenzymes and prosthetic groups
1. 4 amino 5 hydroxymethyl 2 methylpyrimidine synthetase (AHMMPS_1)
   5-amino-1-(5-phospho-D-ribosyl)imidazole + H2O -> 4-Amino-5-hydroxymethyl-2-methylpyrimidine + Glycolaldehyde + 0.5 O2 + Phosphate  (cytosol)
   Genes: k141_51_22

IMP Biosynthesis
1. Phosphoribosylaminoimidazole carboxylase (AIRCr), EC 4.1.1.21
   5-amino-1-(5-phospho-D-ribosyl)imidazole + CO2 <-> 5-amino-1-(5-phospho-D-ribosyl)imidazole-4-carboxylate + H+  (cytosol)
   Genes: k141_146_22 or k141_146_23 or (k141_146_22 and k141_146_23)

Stickland Reaction
1. Branched-chain-amino-acid transaminase (ILETA2)
   (S)-3-Methyl-2-oxopentanoate + L-Glutamate <-> 2-Oxoglutarate + L-Isoleucine  (cytosol)
   Genes: k141_50_8
2. D-alanine transaminase (ALATA_D), EC 2.6.1.21
   2-Oxoglutarate + D-Alanine <-> D-Glutamate + Pyruvate  (cytosol)
   Genes: k141_126_4 or k141_140_45

Tryptophan metabolism
1. Aldehyde dehydrogenase (indole-3-acetaldehyde, NAD) (ALDD20x), EC 1.2.1.3
   H2O + Indole 3 acetaldehyde + NAD+ -> 2 H+ + Indole 3 acetate + NADH  (cytosol)
   Genes: k141_157_20
2. Tryptophan transaminase (TRPTA), EC 2.6.1.27
   2-Oxoglutarate + L-Tryptophan <-> L-Glutamate + Indolepyruvate  (cytosol)
   Genes: k141_146_6 or k141_164_15 or k141_3_29 or k141_77_15

Lysine degradation
1. ALDH_1
   H2O + (S)-Methylmalonate semialdehyde + NAD+ <-> 2 H+ + Methylmalonate + NADH  (cytosol)

Cofactor and Prosthetic Group Biosynthesis, Pantothenate and CoA Biosynthesis
1. ATP:pantetheine-4'-phosphate adenylyltransferase (APPAT), EC 2.7.7.3
   ATP + H+ + Pantetheine 4'-phosphate -> Dephospho-CoA + Diphosphate  (cytosol)
   Genes: k141_126_37

Sulfur metabolism
1. Adenosine 5'-phosphosulfate reductase; (APSR), EC 1.8.4.10
   Adenosine 5'-phosphosulfate + Reduced thioredoxin -> AMP + 2 H+ + Sulfite + Oxidized thioredoxin  (cytosol)
   Genes: k141_12_48

Pentose and glucuronate interconversions
1. Arabinose reductase (ARABR), EC 1.1.1.2, 1.1.1.21
   L-Arabinose + H+ + NADPH -> L Arabinitol + NADP+  (cytosol)
   Genes: k141_110_25 or k141_25_43

ARG transport
1. Arginine/ornithine antiporter (ARGORNt7)
   L-Arginine [extracellular space] + Ornithine [cytosol] <-> L-Arginine [cytosol] + Ornithine [extracellular space]
   Genes: k141_32_57

Alternate Carbon and Nitrogen source, Ectoine Metabolism
1. L aspartate semialdehyde dehydrogenase  NADP (ASPSALy)
   L-Aspartate 4-semialdehyde + H2O + NADP+ -> L-Aspartate + 2 H+ + NADPH  (cytosol)
   Genes: k141_157_20

ROS Detoxification
1. Catalase (CAT), EC 1.11.1.21, 1.11.1.6
   2 Hydrogen peroxide -> 2 H2O + O2  (cytosol)
   Genes: k141_1_1
2. Superoxide dismutase (SPODM), EC 1.15.1.1
   2 H+ + 2 Superoxide anion -> Hydrogen peroxide + O2  (cytosol)
   Genes: k141_47_11

Alternate Carbon and Nitrogen source, D Amino acids Metabolism
1. D Amino acid dehydrogenase  D met (DAAD4)
   FAD + H2O + D-Methionine -> 2-keto-4-methylthiobutyrate + FADH2 + Ammonium  (cytosol)

Pyrimidine Biosynthesis
1. Dihydoorotic acid dehydrogenase (DHORD_NAD), EC 1.3.1.14
   NADH + Orotate + H+ -> (S)-Dihydroorotate + NAD+  (cytosol)
   Genes: k141_95_6

Alternate Carbon, Ascorbate and Aldarate Metabolism
1. 2 5 diketo D gluconate reductase (DKGLCNR3)
   2,5-diketo-D-gluconate + H+ + NADPH -> 2-Dehydro-D-gluconate + NADP+  (cytosol)
   Genes: k141_146_10
2. Glucoronate dehydrogenase (GLCURDH)
   D-Glucuronate + H2O + NAD+ <-> D-Glucarate + 2 H+ + NADH  (cytosol)

Methionine Salvage
1. Enolase-phosphatase E1 (ENOPH), EC 3.1.3.77
   2,3-diketo-5-methylthio-1-phosphopentane + H2O -> 1,2-Dihydroxy-5-(methylthio)pent-1-en-3-one + Phosphate  (cytosol)

Fatty Acid Degradation
1. Fatty acid  CoA ligase  tetradecanoate (FACOAL140)
   ATP + CoA + Tetradecanoate (n-C14:0) -> AMP + Diphosphate + Tetradecanoyl-CoA (n-C14:0CoA)  (cytosol)
   Genes: k141_113_5 or k141_118_5

Phosphate and sulfur
1. FMN dependent monooxygenase  hexanesulfonate (FDMO3_1)
   Flavin mononucleotide reduced C17H21N4O9P + Hexanesulfonate + O2 -> FMN C17H19N4O9P + H2O + H+ + Hexanal + Sulfite  (cytosol)
2. FMN dependent monooxygenase  taurine (FDMO4_1)
   Flavin mononucleotide reduced C17H21N4O9P + O2 + Taurine -> Aminoacetaldehyde C2H5NO + FMN C17H19N4O9P + H2O + H+ + Sulfite  (cytosol)

Cholesterol metabolism
1. Farnesyltranstransferase (FRTT), EC 2.5.1.29
   Farnesyl diphosphate + Isopentenyl diphosphate -> Geranylgeranyl diphosphate + Diphosphate  (cytosol)
   Genes: k141_23_23 or k141_23_70 or k141_51_17
2. Hydroxymethylglutaryl CoA synthase (HMGCOAS), EC 2.3.3.10
   Acetoacetyl-CoA + Acetyl-CoA + H2O -> CoA + H+ + Hydroxymethylglutaryl CoA  (cytosol)
   Genes: k141_25_47

Vitamin B12 and protoheme metabolism
1. GDOCBIK
   Adenosyl cobinamide + GTP <-> Adenosyl cobinamide phosphate + GDP + H+  (cytosol)

Putative Transporters
1. D-glucarate transport via proton symport, reversible (GLCRt2r)
   D-Glucarate [extracellular space] + H+ [extracellular space] -> D-Glucarate [cytosol] + H+ [cytosol]
   Genes: k141_154_12
2. 4-aminobutyrate/glutamate antiport (GLUABUTt7)
   4-Aminobutanoate [cytosol] + L-Glutamate [extracellular space] <-> 4-Aminobutanoate [extracellular space] + L-Glutamate [cytosol]

Glucan Metabolism
1. Glucan hydrolysis by beta-1,4- and beta-1,3 glucosidase (GLS)
   Beta-1,3/1,4-glucan (Barley, n=4, Glc beta1->3,4 Glc) + 3 H2O -> 4 D-Glucose  (cytosol)
   Genes: k141_41_7
2. Glucan hydrolysis by beta-1,4- and beta-1,3 glucosidase (GLS2)
   Beta-1,3/1,4-glucan (Barley, n=6, Glc beta1->3,4 Glc) + 5 H2O -> 6 D-Glucose  (cytosol)
   Genes: k141_41_7

Glutathione metabolism
1. Glutathione peroxidase (GTHPe), EC 1.11.1.9
   2 Reduced glutathione + Hydrogen peroxide -> Oxidized glutathione + 2 H2O  (extracellular space)
   Genes: k141_77_1
2. Glutathione peridoxase (GTHPi), EC 1.11.1.9
   2 Reduced glutathione + Hydrogen peroxide -> Oxidized glutathione + 2 H2O  (cytosol)
   Genes: k141_77_1

Teichoic acid biosynthesis
1. Trans-hexaprenyltranstransferase (HEXTT), EC 2.5.1.-
   All trans Hexaprenyl diphosphate + Isopentenyl diphosphate -> All-trans-Heptaprenyl diphosphate + Diphosphate  (cytosol)
   Genes: k141_51_17

Sulfite metabolism
1. 3-Mercaptopyruvate:Cyanide Sulfurtransferase (HMR_6515)
   Mercaptopyruvate + Sulfite -> Pyruvate + Thiosulfate  (cytosol)

ICIT transport
1. Isocitrate transport inout via proton symport (ICITt2)
   H+ [extracellular space] + Isocitrate [extracellular space] -> H+ [cytosol] + Isocitrate [cytosol]
   Genes: k141_110_36

Fatty acid elongation
1. B-ketoacyl synthetase (palmitate, n-C16:0) (KAS8), EC 2.3.1.41, 2.3.1.85
   Acetyl-CoA + 20 H+ + 7 Malonyl CoA + 14 NADPH -> 7 CO2 + 8 CoA + 6 H2O + Hexadecanoate (n-C16:0) + 14 NADP+  (cytosol)
   Genes: k141_25_56 or (k141_4_41 and k141_4_45) or (k141_4_41 and k141_4_42 and k141_4_43 and k141_50_7) or (k141_4_39 and k141_4_41 and k141_4_42 and k141_4_43 and k141_4_45 and k141_67_10)

L-alpha-aminoadipic acid (L-AAA) biosynthesis
1. R00457 (LAT)
   2-Oxoglutarate + L-Lysine <-> L 2 Aminoadipate 6 semialdehyde + L-Glutamate  (cytosol)

Laminarine Metabolism
1. Laminaribiase (LMN2)
   H2O + Laminaribiose -> 2 D-Glucose  (cytosol)
   Genes: k141_41_7

Membrane Metabolism
1. MCBTS3
   ATP + (R)-3-Hydroxybutanoate + 2 L-Lysine + 2 NADP+ + 3.5 O2 + Octanoyl-CoA (n-C8:0CoA) + Salicylate + L-Serine -> ADP + Carboxymycobactin T (R=8 carbon, final carbon is carboxyl group) + CO2 + CoA + 5 H2O + 2 H+ + 2 NADPH + Phosphate  (cytosol)
   Genes: k141_118_5

Cofactor and Prosthetic Group Biosynthesis, Terpenoid backbone biosynthesis
1. 2-C-methyl-D-erythritol 4-phosphate cytidylyltransferase (MEPCT_1)
   2-C-methyl-D-erythritol 4-phosphate + CTP + H+ -> 4-(cytidine 5'-diphospho)-2-C-methyl-D-erythritol + Diphosphate  (cytosol)
   Genes: k141_149_3

Alanine, aspartate and glutamate metabolism
1. MSADC
   H+ + Malonate semialdehyde <-> Acetaldehyde + CO2  (cytosol)

Other
1. Ammomnium proton dissociation (NH3c)
   H+ + Ammonia <-> Ammonium  (cytosol)
   Genes: none (spontaneous)

Biomass and maintenance functions
1. Nucleoside-triphosphatase (ATP) (NTP1), EC 3.6.1.15, 3.6.1.3, 3.6.1.5, 3.6.1.8, 3.6.3.1, 3.6.3.10, 3.6.3.11, 3.6.3.12, 3.6.3.14, 3.6.3.15, 3.6.3.16, 3.6.3.17, 3.6.3.18, 3.6.3.19, 3.6.3.2, 3.6.3.20, 3.6.3.21, 3.6.3.22, 3.6.3.23, 3.6.3.24, 3.6.3.25, 3.6.3.26, 3.6.3.27, 3.6.3.28, 3.6.3.29, 3.6.3.3, 3.6.3.30, 3.6.3.31, 3.6.3.32, 3.6.3.33, 3.6.3.34, 3.6.3.35, 3.6.3.36, 3.6.3.37, 3.6.3.38, 3.6.3.39, 3.6.3.4, 3.6.3.40, 3.6.3.41, 3.6.3.42, 3.6.3.43, 3.6.3.44, 3.6.3.46, 3.6.3.47, 3.6.3.48, 3.6.3.49, 3.6.3.5, 3.6.3.50, 3.6.3.51, 3.6.3.52, 3.6.3.53, 3.6.3.54, 3.6.3.6, 3.6.3.7, 3.6.3.8, 3.6.3.9, 3.6.4.1, 3.6.4.10, 3.6.4.11, 3.6.4.12, 3.6.4.13, 3.6.4.2, 3.6.4.3, 3.6.4.4, 3.6.4.5, 3.6.4.6, 3.6.4.7, 3.6.4.8, 3.6.4.9
   ATP + H2O -> ADP + H+ + Phosphate  (cytosol)
   Genes: k141_34_37 or k141_5_47 or k141_72_14
2. ATP maintenance requirement (ATPM), EC 3.6.1.15, 3.6.1.3, 3.6.1.5
   ATP + H2O -> ADP + H+ + Phosphate  (cytosol)

ORN transport
1. Ornithine transport via ABC system (ORNabc), EC 3.6.3.21
   ATP [cytosol] + H2O [cytosol] + Ornithine [extracellular space] -> ADP [cytosol] + H+ [cytosol] + Ornithine [cytosol] + Phosphate [cytosol]
   Genes: k141_151_25

TCA cycle
1. Pyruvate carboxylase (PC), EC 6.4.1.1
   ATP + Bicarbonate + Pyruvate -> ADP + H+ + Oxaloacetate + Phosphate  (cytosol)
   Genes: k141_126_45 or (k141_110_26 and k141_4_38)
2. Pyruvate dehydrogenase (dihydrolipoamide dehydrogenase) reversible (PDHcr), EC 1.8.1.4
   Dihydrolipoamide + NAD+ -> H+ + Lipoamide + NADH  (cytosol)
   Genes: k141_136_3 or k141_146_2 or k141_36_15 or k141_5_50

Gluconeogenesis
1. Pyruvate dehydrogenase (lipoamide) (PDHa), EC 1.2.4.1
   H+ + Lipoamide + Pyruvate -> S-Acetyldihydrolipoamide + CO2  (cytosol)
   Genes: k141_146_3 or (k141_146_2 and k141_146_3)
2. Pyruvate dehydrogenase (dihydrolipoamide) reversible (PDHbr), EC 2.3.1.12, 2.3.1.168
   S-Acetyldihydrolipoamide + CoA <-> Acetyl-CoA + Dihydrolipoamide  (cytosol)
   Genes: k141_146_3

Phenylalanine metabolism
1. Phenethylamine oxidase (PEAMNO), EC 1.4.3.21, 1.4.3.22, 1.4.3.4, 1.4.3.6
   H2O + O2 + Phenethylamine -> Hydrogen peroxide + Ammonium + Phenylacetaldehyde  (cytosol)

Aromatic Compounds Degradation, Phenylacetyl CoA Catabolom
1. Phenethylamine pqq  oxidoreductase  deaminating (PEAMNO2pp)
   H2O + Phenethylamine + Pyrroloquinoline-quinone -> Ammonium + Phenylacetaldehyde + Reduced pyrroloquinoline-quinone  (periplasm)
2. Phenylpyruvate decarboxylase (PPYRDC), EC 4.1.1.-, 4.1.1.43
   H+ + Phenylpyruvate -> CO2 + Phenylacetaldehyde  (cytosol)
   Genes: k141_65_19

Aromatic Compounds Degradation, Homogentisate pathway
1. L Phenylalanine tetrahydrobiopterinoxygen oxidoreductase  Tetrahydromonapterin (PHETHPTOX3)
   O2 + L-Phenylalanine + Tetrahydromonapterin -> Dihydromonapterin + H2O + L-Tyrosine  (cytosol)

Pantothenate and CoA biosynthesis
1. PNCDC_1
   H+ + N-Pantothenoylcysteine <-> CO2 + Pantetheine  (cytosol)

CoA Biosynthesis
1. 4'-Phosphopantothenate:L-cysteine ligase (PPNCL3), EC 6.3.2.5
   D-4'-Phosphopantothenate + ATP + L-Cysteine -> N-((R)-4-Phosphopantothenoyl)-L-cysteine + AMP + H+ + Diphosphate  (cytosol)
   Genes: k141_120_22

Translation
1. Pseudouridylate synthase (PSUDS)
   Alpha-D-Ribose 5-phosphate + Uracil -> H2O + Pseudouridine 5 phosphate  (cytosol)
   Genes: k141_77_40 or k141_95_14

Raffinose Metabolism
1. Raffinose hydrolyzing enzyme (RAFH), EC 3.2.1.26
   H2O + Raffinose -> D-Fructose + Melibiose  (cytosol)
   Genes: k141_122_3

Oxidoreduction of electron transfer metabolites
1. Succinyl-coA reductase (NADPH) (SSCOARy), EC 1.2.1.76
   H+ + NADPH + Succinyl-CoA <-> CoA + NADP+ + Succinic semialdehyde  (cytosol)
   Genes: k141_102_11 or k141_157_20

Aminosugar metabolism
1. UDP-N-acetyl-D-glucosamine 2-epimerase (Hydrolysis) (UAG2EMA), EC 3.2.1.183, 5.1.3.14, 5.1.3.7
   H2O + UDP-N-acetyl-D-glucosamine <-> N-Acetyl-D-mannosamine + H+ + UDP  (cytosol)
   Genes: k141_149_11 or k141_38_29 or k141_52_6
2. UDP-N-acetylglucosamine 4-epimerase (UAG4Ei), EC 5.1.3.2, 5.1.3.7
   UDP-N-acetyl-D-glucosamine <-> UDP-N-acetyl-D-galactosamine  (cytosol)
   Genes: k141_137_4 or k141_149_11

Amino sugar and nucleotide sugar metabolism
1. UAGHD
   H+ + NADH + UDP-N-acetyl-3-O-(1-carboxyvinyl)-D-glucosamine -> NAD+ + UDP-N-acetylmuramate  (cytosol)
   Genes: k141_120_13

Channel-type facilitator
1. Cation Diffusion Facilitator (Cdf) Tcdb:2.A.4.2.3 (r2465_1)
   Zinc [extracellular space] -> Zinc [cytosol]
   Genes: k141_157_21 or k141_23_18 or k141_77_67 or k141_95_22